Cardiolipin Biosynthesis CL(i-13:0/i-22:0/i-20:0/i-13:0) (SMP0060437, PW061387)

Organism: Homo sapiens
Category: Disease

Summary:
Cardiolipin (CL) is an important component of the inner mitochondrial membrane where it constitutes about 20% of the total lipid composition. It is essential for the optimal function of numerous enzymes that are involved in mitochondrial energy metabolism. (Wikipedia) Cardiolipin biosynthesis occurs mainly in the mitochondria, but there also exists an alternative synthesis route for CDP-diacylglycerol that takes place in the endoplasmic reticulum. This second route may supplement this pathway. All membrane-localized enzymes are coloured dark green in the image. First, dihydroxyacetone phosphate (or glycerone phosphate) from glycolysis is used by the cytosolic enzyme glycerol-3-phosphate dehydrogenase [NAD(+)] to synthesize sn-glycerol 3-phosphate. Second, the mitochondrial outer membrane enzyme glycerol-3-phosphate acyltransferase esterifies an acyl-group to the sn-1 position of sn-glycerol 3-phosphate to form 1-acyl-sn-glycerol 3-phosphate (lysophosphatidic acid or LPA). Third, the enzyme 1-acyl-sn-glycerol-3-phosphate acyltransferase converts LPA into phosphatidic acid (PA or 1,2-diacyl-sn-glycerol 3-phosphate) by esterifying an acyl-group to the sn-2 position of the glycerol backbone. PA is then transferred to the inner mitochondrial membrane to continue cardiolipin synthesis. Fourth, magnesium-dependent phosphatidate cytidylyltransferase catalyzes the conversion of PA into CDP-diacylglycerol. Fifth, CDP-diacylglycerol--glycerol-3-phosphate 3-phosphatidyltransferase synthesizes phosphatidylglycerophosphate (PGP). Sixth, phosphatidylglycerophosphatase and protein-tyrosine phosphatase dephosphorylates PGP to form phosphatidylglycerol (PG). Last, cardiolipin synthase catalyzes the synthesis of cardiolipin by transferring a phosphatidyl group from a second CDP-diacylglycerol to PG. It requires a divalent metal cation cofactor. Newly synthesized cardiolipins undergo remodeling, a process carried out by the enzyme tafazzin. A mutated tafazzin gene disrupts this post-synthetic remodeling and causes Barth syndrome (BTHS), an X-linked human disease (PMID: 16973164). BTHS patients seem to lack acyl specificity and consequently, many potential cardiolipin species can exist (PMID: 16226238).

Reactions and transport:
1. NADH + Dihydroxyacetone phosphate + Hydrogen Ion => NAD + Glycerol 3-phosphate; enzyme: Glycerol-3-phosphate dehydrogenase [NAD(+)], cytoplasmic (GPD1)
2. Isotridecanoyl-CoA + Glycerol 3-phosphate => Coenzyme A + LPA(i-13:0/0:0); enzyme: Glycerol-3-phosphate acyltransferase 1, mitochondrial (GPAM)
3. LPA(i-13:0/0:0) + Isodocosanoyl-CoA => Coenzyme A + PA(i-13:0/i-22:0); enzyme: 1-acyl-sn-glycerol-3-phosphate acyltransferase epsilon (AGPAT5)
4. Cytidine triphosphate + PA(i-13:0/i-22:0) => CDP-DG(i-13:0/i-22:0) + Pyrophosphate; enzyme: Phosphatidate cytidylyltransferase 2 (CDS2); EC 2.7.7.41
5. CDP-DG(i-13:0/i-22:0) + Glycerol 3-phosphate => Cytidine monophosphate + PGP(i-13:0/i-22:0); enzyme: CDP-diacylglycerol--glycerol-3-phosphate 3-phosphatidyltransferase, mitochondrial (PGS1); EC 2.7.8.5
6. Water + PGP(i-13:0/i-22:0) => PG(i-13:0/i-22:0) + Phosphate; enzyme: Phosphatidylglycerophosphatase and protein-tyrosine phosphatase 1 (PTPMT1)
7. PG(i-13:0/i-22:0) + CDP-DG(i-20:0/i-13:0) => Cytidine monophosphate + CL(i-13:0/i-22:0/i-20:0/i-13:0); enzyme: Cardiolipin synthase (CRLS1)

Linked pathways:
Glycolysis via Dihydroxyacetone phosphate

Proteins:
Phosphatidate cytidylyltransferase 2 (CDS2, O95674); Cardiolipin synthase (CRLS1, Q9UJA2); CDP-diacylglycerol--glycerol-3-phosphate 3-phosphatidyltransferase, mitochondrial (PGS1, Q32NB8); Glycerol-3-phosphate acyltransferase 1, mitochondrial (GPAM, Q9HCL2); Glycerol-3-phosphate dehydrogenase [NAD(+)], cytoplasmic (GPD1, P21695); Phosphatidylglycerophosphatase and protein-tyrosine phosphatase 1 (PTPMT1, Q8WUK0); 1-acyl-sn-glycerol-3-phosphate acyltransferase epsilon (AGPAT5, Q9NUQ2)

Metabolites:
CDP-DG(i-13:0/i-22:0); CDP-DG(i-20:0/i-13:0); CL(i-13:0/i-22:0/i-20:0/i-13:0); Coenzyme A; Cytidine monophosphate; Cytidine triphosphate; Dihydroxyacetone phosphate; Glycerol 3-phosphate; Hydrogen Ion; Isodocosanoyl-CoA; Isotridecanoyl-CoA; LPA(i-13:0/0:0); NAD; NADH; PA(i-13:0/i-22:0); PG(i-13:0/i-22:0); PGP(i-13:0/i-22:0); Phosphate; Pyrophosphate; Water

References:
PMID 16678169, PMID 21173190, PMID 22409430, PMID 18238778, PMID 16460752, PMID 24549054, PMID 7772607, PMID 14702039, PMID 17974005